Isoprenoid Biosynthesis in Bradyrhizobium diazoefficiens USDA 110
Subsystem of Bradyrhizobium japonicum USDA 110 SEED model (ModelSEED/ProjectNotebooks), a genome-scale metabolic model of Bradyrhizobium diazoefficiens USDA 110. It holds 3 reactions and 3 genes.

1. MECDPDH (rxn05293)
   NADH + H+ + 2-C-methyl-D-erythritol2-4-cyclodiphosphate -> H2O + NAD + 1-Hydroxy-2-methyl-2-butenyl 4-diphosphate  (cytosol)
   Genes: peg.936

2. 1-hydroxy-2-methyl-2-(E)-butenyl 4-diphosphate reductase (ipdp) (rxn08756), EC 1.17.1.2
   NADH + H+ + 1-Hydroxy-2-methyl-2-butenyl 4-diphosphate -> H2O + NAD + Isopentenyldiphosphate  (cytosol)
   Genes: peg.1314 or peg.3007

3. 1-hydroxy-2-methyl-2-(E)-butenyl 4-diphosphate reductase (dmpp) (rxn08352), EC 1.17.1.2
   NADH + H+ + 1-Hydroxy-2-methyl-2-butenyl 4-diphosphate -> H2O + NAD + DMAPP  (cytosol)
   Genes: peg.1314 or peg.3007

Genes: peg.1314, peg.3007, peg.936